Sulfur metabolism in Escherichia coli 3 3884
Subsystem of AGORA2 Escherichia coli 3 3884, a genome-scale metabolic model of Escherichia coli 3 3884, version 2.01. It holds 13 reactions and 23 genes.

- S-Alkyl-L-cysteine S-oxide <-> 2-aminoacrylic acid + Alkyl sulfenate in the cytosol. S-Alkyl-L-cysteine S-oxide alkyl-sulfenate-lyase, encoded by EC33884_RS13115 or WP_001373262.1.
- Menaquinol 8 + Phosphoadenosine phosphosulfate -> 2 proton + Menaquinone 8 + adenosine 3,5-bismonophosphate(4-) + Sulfite in the cytosol. Adenosine phosphosulfate reductase (Menaquinol) (EC 1.8.4.8), encoded by 869689.4.3276_12.peg or 869689.4.3993_12.peg.
- 5 proton + 3 Nicotinamide adenine dinucleotide phosphate - reduced + Sulfite -> 3 Water + Hydrogen sulfide + 3 Nicotinamide adenine dinucleotide phosphate in the cytosol. sulfite reductase (NADPH2) (EC 1.8.1.2), encoded by 869689.4.3994_14.peg or 869689.4.3995_15.peg.
- 2 Reduced glutathione + thiosulfate(2-) <-> Oxidized glutathione + Hydrogen sulfide + Sulfite in the cytosol. Thiosulfate thiol sulfurtransferase, encoded by WP_000144565.1.
- hydrogen cyanide + thiosulfate(2-) <-> proton + Sulfite + thiocyanate in the cytosol. Thiosulfate Sulfurtransferase (EC 2.8.1.1), encoded by EC33884_RS15440.
- 2 Aryl thiol + Hydroperoxide <-> Water + alcohol + Oxidized thiol-containing reductant (R-S-S-R) in the cytosol. thiol-containing-reductant:hydroperoxide oxidoreductase, encoded by WP_001068682.1.
- Water + S-Methyl-3-phospho-1-thio-D-glycerate <-> proton + S-Methyl-1-thio-D-glycerate + hydrogenphosphate in the cytosol. S-Methyl-3-phospho-1-thio-D-glycerate phosphohydrolase, encoded by EC33884_RS15230 or WP_001031727.1.
- hydrogenphosphate + Sulfoacetaldehyde -> Acetyl phosphate + proton + Sulfite in the cytosol. Sulfoacetaldehyde acetyltransferase (EC 2.3.3.15), encoded by EC33884_RS11670 or WP_001285909.1.
- ATP + GTP + Water + sulfate -> 5-adenylyl sulfate(2-) + GDP + hydrogenphosphate + Diphosphate in the cytosol. Sulfate adenyltransferase (EC 2.7.7.4), encoded by (EC33884_RS20490 or WP_000372108.1) and EC33884_RS20485.
- 2-Oxoglutarate + O2 + Taurine -> Aminoacetaldehyde + Carbon dioxide + proton + Sulfite + Succinate in the cytosol. Taurine dioxygenase (EC 1.14.11.17), encoded by EC33884_RS11510.
- Reduced FMN + O2 + Taurine -> Aminoacetaldehyde + FMN + Water + proton + Sulfite in the cytosol. FMN-dependent monooxygenase taurine, encoded by WP_000055996.1 or EC33884_RS08395.
- Water + Phosphoadenosine phosphosulfate + Reduced thioredoxin -> AMP + 2 proton + hydrogenphosphate + Sulfite + Oxidized thioredoxin in the cytosol. AMP,sulfite:thioredoxin-disulfide oxidoreductase(adenosine-5-phosphosulfate-forming) (EC 1.8.4.10), encoded by unknown gene and (EC33884_RS16845 or EC33884_RS20545).
- proton + Nicotinamide adenine dinucleotide phosphate - reduced + Oxidized thioredoxin <-> Nicotinamide adenine dinucleotide phosphate + Reduced thioredoxin in the cytosol. Thioredoxin reductase (EC 1.8.1.9), encoded by WP_000537418.1 or EC33884_RS08635.